The Consensus Genome-Scale Metabolic Model of Yeast (hongzhonglu/digital_cell_course): Steroid biosynthesis
Organism: Saccharomyces cerevisiae S288C
20 reactions and 15 genes.

1. acyl-CoA:sterol acyltransferase (oleoyl-CoA:ergosterol), ER membrane (r_0127), EC 2.3.1.26
   oleoyl-CoA + ergosterol -> CoA + ergosteryl oleate  (endoplasmic reticulum membrane)
   Genes: ARE1 [YCR048W] or ARE2 [YNR019W]
   Evidence: PMID 10672016
   Note: rxnDirection curated (PR #227)

2. C-s24 sterol reductase (r_0244), EC 1.3.1.71
   ergosta-5,7,22,24(28)-tetraen-3beta-ol + H+ + NADPH -> ergosterol + NADP(+)  (endoplasmic reticulum)
   Genes: ERG4 [YGL012W]

3. lanosterol synthase (r_0698), EC 5.4.99.7
   (S)-2,3-epoxysqualene -> lanosterol  (cytoplasm)
   Genes: ERG7 [YHR072W]

4. cytochrome P450 lanosterol 14-alpha-demethylase (NADP) (r_0317), EC 1.14.13.70, 1.6.2.4
   2 H+ + lanosterol + 3 NADPH + 3 oxygen -> 4,4-dimethyl-5alpha-cholesta-8,14,24-trien-3beta-ol + formate + 4 H2O + 3 NADP(+)  (cytoplasm)
   Genes: ERG11 [YHR007C] and NCP1 [YHR042W]
   Evidence: PMID 10622712

5. C-14 sterol reductase (r_0231), EC 1.3.1.70
   4,4-dimethyl-5alpha-cholesta-8,14,24-trien-3beta-ol + H+ + NADPH -> 14-demethyllanosterol + NADP(+)  (cytoplasm)
   Genes: ERG24 [YNL280C]

6. C-4 sterol methyl oxidase (4,4-dimethylzymosterol) (r_0241), EC 1.14.13.72
   14-demethyllanosterol [cytoplasm] + 5 H+ [cytoplasm] + 3 oxygen [cytoplasm] + 6 Ferrocytochrome b5 [endoplasmic reticulum membrane] -> 4beta-methylzymosterol-4alpha-carboxylic acid [cytoplasm] + 4 H2O [cytoplasm] + 6 Ferricytochrome b5 [endoplasmic reticulum membrane]
   Genes: ERG25 [YGR060W]
   Note: model.S(601,217) curated (PR #222)

7. C-3 sterol dehydrogenase (4-methylzymosterol) (r_0235), EC 1.1.1.170
   4beta-methylzymosterol-4alpha-carboxylic acid + NAD -> 3-dehydro-4-methylzymosterol + CO2 + NADH  (cytoplasm)
   Genes: ERG26 [YGL001C]
   Note: model.S(601,211) curated (PR #222)

8. C-3 sterol keto reductase (4-methylzymosterol) (r_0236), EC 1.1.1.270
   3-dehydro-4-methylzymosterol + H+ + NADPH -> 4alpha-methylzymosterol + NADP(+)  (cytoplasm)
   Genes: ERG27 [YLR100W]

9. C-4 methyl sterol oxidase (r_0238), EC 1.14.13.72
   4alpha-methylzymosterol + H+ + NADPH + oxygen -> H2O + NADP(+) + zymosterol intermediate 1a  (cytoplasm)
   Genes: ERG25 [YGR060W]

10. C-3 sterol dehydrogenase (r_0234), EC 1.1.1.170
   NADP(+) + zymosterol intermediate 1c -> CO2 + NADPH + zymosterol intermediate 2  (cytoplasm)
   Genes: ERG26 [YGL001C]
   Evidence: PMID 22194828
   Note: model.S(601,210) curated (PR #222)

11. C-3 sterol keto reductase (zymosterol) (r_0237), EC 1.1.1.270
   H+ + NADPH + zymosterol intermediate 2 -> NADP(+) + zymosterol  (cytoplasm)
   Genes: ERG27 [YLR100W]

12. S-adenosyl-methionine delta-24-sterol-c-methyltransferase (r_0986), EC 2.1.1.41
   S-adenosyl-L-methionine + zymosterol -> fecosterol + H+ + S-adenosyl-L-homocysteine  (cytoplasm)
   Genes: ERG6 [YML008C]

13. C-8 sterol isomerase (r_0243), EC 5.-.-.-
   fecosterol -> episterol  (cytoplasm)
   Genes: ERG2 [YMR202W]

14. C-5 sterol desaturase (r_0242), EC 1.14.19.20
   episterol + H+ + NADPH + oxygen -> ergosta-5,7,24(28)-trien-3beta-ol + 2 H2O + NADP(+)  (cytoplasm)
   Genes: ERG3 [YLR056W]

15. cholestenol delta-isomerase, lumped reaction (r_1682)
   oxygen + S-adenosyl-L-methionine + zymosterol -> ergosta-5,7,22,24(28)-tetraen-3beta-ol + H+ + 2 H2O + S-adenosyl-L-homocysteine  (cytoplasm)

16. C-4 methyl sterol oxidase (r_0239), EC 1.14.13.72
   H+ + NADPH + oxygen + zymosterol intermediate 1a -> 2 H2O + NADP(+) + zymosterol intermediate 1b  (cytoplasm)
   Genes: ERG25 [YGR060W]

17. C-4 methyl sterol oxidase (r_0240), EC 1.14.13.72
   NADPH + oxygen + zymosterol intermediate 1b -> H2O + NADP(+) + zymosterol intermediate 1c  (cytoplasm)
   Genes: ERG25 [YGR060W]
   Evidence: PMID 22194828
   Note: model.S(601,216) curated (PR #222)

18. squalene epoxidase (NAD) (r_1010), EC 1.14.14.17
   H+ + NADH + oxygen + squalene -> (S)-2,3-epoxysqualene + H2O + NAD  (endoplasmic reticulum)
   Genes: ERG1 [YGR175C]
   Evidence: PMID 10622712

19. squalene epoxidase (NADP) (r_1011), EC 1.14.14.17
   H+ + NADPH + oxygen + squalene -> (S)-2,3-epoxysqualene + H2O + NADP(+)  (endoplasmic reticulum)
   Genes: ERG1 [YGR175C]
   Evidence: PMID 10622712

20. squalene synthase (r_1012), EC 2.5.1.21
   2 farnesyl diphosphate + H+ + NADPH -> 2 diphosphate + NADP(+) + squalene  (cytoplasm)
   Genes: ERG9 [YHR190W]